Path2Models BMID000000142141: Pyrimidine metabolism
Organism: Klebsiella pneumoniae subsp. pneumoniae 1084
79 reactions and 60 genes.
The model assigns no subsystems; reactions are grouped by the KEGG pathway of their KEGG reaction, so a group may be only a fragment of its pathway. Arrows are two-way because the pipeline did not curate directions.

reaction | equation | compartment | EC | gene rule | PMID
MNXR56029_i: ATP:UMP phosphotransferase | UDP + ADP <-> ATP + UMP(2-) | intracellular | 2.7.4.14, 2.7.4.22, 2.7.4.25, 2.7.4.4 | A79E_4106 or A79E_3301 | -
MNXR56037_i: UMP:diphosphate phospho-alpha-D-ribosyltransferase | uracil + 5-phosphoribosyl diphosphate <-> diphosphate(3-) + UMP(2-) | intracellular | 2.4.2.9 | A79E_1278 | -
MNXR55810_i: Orotidine-5'-phosphate:diphosphate phospho-alpha-D-ribosyl-transferase | orotate + 5-phosphoribosyl diphosphate <-> diphosphate(3-) + orotidine 5'-phosphate(3-) | intracellular | 2.4.2.10 | A79E_0131 | -
MNXR3967_i: orotidine-5'-phosphate carboxy-lyase (UMP-forming) | H(+) + orotidine 5'-phosphate(3-) <-> CO(2) + UMP(2-) | intracellular | 4.1.1.23 | A79E_2903 | -
MNXR5306_i: ATP:uridine 5'-phosphotransferase | H(+) + ADP + UMP(2-) <-> uridine + ATP | intracellular | 2.7.1.48 | A79E_1589 | -
MNXR59210_i: UTP:uridine 5'-phosphotransferase | 2 H(+) + UDP + UMP(2-) <-> UTP (3-) + uridine | intracellular | 2.7.1.48 | A79E_1589 | -
MNXR56043_i: GTP:uridine 5'-phosphotransferase | H(+) + uridine + GTP <-> H(+) + GDP(2-) + UMP(2-) | intracellular | 2.7.1.48 | A79E_1589 | -
MNXR55181_i: GTP:cytidine 5'-phosphotransferase | H(+) + cytidine + GTP <-> H(+) + GDP(2-) + CMP | intracellular | 2.7.1.-, 2.7.1.48 | A79E_1589 | -
MNXR56044_i: ITP:uridine 5'-phosphotransferase | 2 H(+) + UMP(2-) + IDP <-> uridine + ITP(3-) | intracellular | 2.7.1.48 | A79E_1589 | -
MNXR59209_i: ITP:cytidine 5'-phosphotransferase | 2 H(+) + CMP + IDP <-> cytidine + ITP(3-) | intracellular | 2.7.1.48 | A79E_1589 | -
MNXR1376_i: ATP:cytidine 5'-phosphotransferase | H(+) + CMP + ADP <-> ATP + cytidine | intracellular | 2.7.1.-, 2.7.1.48, 2.7.1.76 | A79E_1589 | -
MNXR59163_i: UTP:cytidine 5'-phosphotransferase | 2 H(+) + UDP + CMP <-> UTP (3-) + cytidine | intracellular | 2.7.1.48 | A79E_1589 | -
MNXR59265_i: dATP:cytidine 5'-phosphotransferase | H(+) + CMP + dADP <-> dATP + cytidine | intracellular | 2.7.1.48 | A79E_1589 | -
MNXR59318_i: dGTP:cytidine 5'-phosphotransferase | 2 H(+) + CMP + dGDP <-> cytidine + dGTP(3-) | intracellular | 2.7.1.48 | A79E_1589 | -
MNXR59319_i: dTTP:cytidine 5'-phosphotransferase | 2 H(+) + dTDP + CMP <-> cytidine + dTTP(3-) | intracellular | 2.7.1.48 | A79E_1589 | -
MNXR59359_i: dCTP:cytidine 5'-phosphotransferase | 2 H(+) + CMP + dCDP <-> cytidine + dCTP(3-) | intracellular | 2.7.1.48 | A79E_1589 | -
MNXR59360_i: dUTP:cytidine 5'-phosphotransferase | 2 H(+) + CMP + dUDP <-> cytidine + dUTP(3-) | intracellular | 2.7.1.48 | A79E_1589 | -
MNXR3877_i: Cytidine-5'-monophosphate phosphohydrolase | H2O + CMP <-> cytidine + phosphate | intracellular | 3.1.3.1, 3.1.3.2, 3.1.3.5 | A79E_0992 or A79E_1420 or A79E_3819 or A79E_4317 | -
MNXR1374_i: Cytidine aminohydrolase | H(+) + H2O + cytidine <-> NH4(+) + uridine | intracellular | 3.5.4.5 | A79E_1520 | -
MNXR1476_i: CTP aminohydrolase | H(+) + H2O + CTP(3-) <-> UTP (3-) + NH4(+) | intracellular | 3.5.4.13 | A79E_1590 | -
MNXR1317_i: UTP:ammonia ligase (ADP-forming) | 2 H(+) + CTP(3-) + ADP + phosphate <-> UTP (3-) + NH4(+) + ATP | intracellular | 6.3.4.2 | A79E_0973 | -
MNXR1306_i: Cytosine aminohydrolase | H(+) + H2O + cytosine <-> NH4(+) + uracil | intracellular | 3.5.4.1 | A79E_0360 | -
MNXR1475_i: dCTP aminohydrolase | H(+) + H2O + dCTP(3-) <-> NH4(+) + dUTP(3-) | intracellular | 3.5.4.13, 3.5.4.14 | A79E_1590 | -
MNXR59355_i: dUTP:uridine 5'-phosphotransferase | 2 H(+) + dUDP + UMP(2-) <-> uridine + dUTP(3-) | intracellular | 2.7.1.48 | A79E_1589 | -
MNXR4651_i: 2'-Deoxyuridine 5'-triphosphate:oxydized-thioredoxin 2'-oxidoreductase | thioredoxin disulfide + H2O + dUTP(3-) <-> UTP (3-) + thioredoxin | intracellular | 1.17.4.2 | A79E_4551 | -
MNXR55892_i: 2'-Deoxyuridine 5'-diphosphate:oxidized-thioredoxin 2'-oxidoreductase | thioredoxin + UDP <-> thioredoxin disulfide + H2O + dUDP | intracellular | 1.17.4.1 | A79E_1090 or A79E_1091 or A79E_1460 or A79E_1461 | -
MNXR55763_i: ATP:dUDP phosphotransferase | H(+) + ATP + dUDP <-> dUTP(3-) + ADP | intracellular | 2.7.4.6 | A79E_1253 | -
MNXR1816_i: dUTP nucleotidohydrolase | H2O + dUTP(3-) <-> H(+) + diphosphate(3-) + dUMP | intracellular | 3.6.1.19, 3.6.1.23 | A79E_0730 | -
MNXR56041_i: ATP:dUMP phosphotransferase | dUDP + ADP <-> dUMP + ATP | intracellular | 2.7.4.14, 2.7.4.22, 2.7.4.25, 2.7.4.4, 2.7.4.9, 2.7.4.- | A79E_3134 | -
MNXR1812_i: ATP:deoxyuridine 5'-phosphotransferase | H(+) + dUMP + ADP <-> ATP + 2'-deoxyuridine | intracellular | 2.7.1.21, 2.7.1.76 | A79E_2037 | -
MNXR1478_i: Deoxycytidine aminohydrolase | H(+) + H2O + 2'-deoxycytidine <-> NH4(+) + 2'-deoxyuridine | intracellular | 3.5.4.14, 3.5.4.5 | A79E_1520 | -
MNXR1813_i: deoxyuridine:orthophosphate 2-deoxy-D-ribosyltransferase | 2'-deoxyuridine + phosphate <-> uracil + 2-deoxy-alpha-D-ribose 1-phosphate(2-) | intracellular | 2.4.2.1, 2.4.2.2, 2.4.2.23, 2.4.2.4 | A79E_4307 or A79E_4309 | -
MNXR5093_i: thymidine:phosphate deoxy-alpha-D-ribosyltransferase | thymidine + phosphate <-> thymine + 2-deoxy-alpha-D-ribose 1-phosphate(2-) | intracellular | 2.4.2.2, 2.4.2.4 | A79E_4309 | -
MNXR9867_i: 5-Methylcytosine aminohydrolase | H(+) + H2O + 5-methylcytosine <-> NH4(+) + thymine | intracellular | 3.5.4.1 | A79E_0360 | -
MNXR19160_i: R09983 | H(+) + H2O + (Z)-3-aminoacrylate <-> NH4(+) + 3-oxopropanoate | intracellular | 3.5.1.- | A79E_3197 | -
MNXR8993_i: 3-hydroxypropionate:NADP+ oxidoreductase | H(+) + 3-oxopropanoate + NADPH <-> NADP(+) + 3-hydroxypropanoate | intracellular | 1.1.1.-, 1.1.1.298 | A79E_2646 or A79E_3198 | -
MNXR5117_i: NADPH:oxidized-thioredoxin oxidoreductase | H(+) + thioredoxin disulfide + NADPH <-> thioredoxin + NADP(+) | intracellular | 1.6.4.5, 1.8.1.9 | A79E_3319 | -
MNXR4649_i: 2'-Deoxyuridine 5'-triphosphate:oxydized-thioredoxin 2'-oxidoreductase | thioredoxin + CTP(3-) <-> thioredoxin disulfide + H2O + dCTP(3-) | intracellular | 1.17.4.2 | A79E_4551 | -
MNXR59354_i: dCTP:uridine 5'-phosphotransferase | 2 H(+) + dCDP + UMP(2-) <-> uridine + dCTP(3-) | intracellular | 2.7.1.48 | A79E_1589 | -
MNXR55764_i: ATP:dCDP phosphotransferase | H(+) + ATP + dCDP <-> dCTP(3-) + ADP | intracellular | 2.7.4.6 | A79E_1253 | -
MNXR14584_i: Deoxycytidine triphosphate:DNA deoxynucleotidyltransferase (DNA-directed) | diphosphate(3-) + DNA <-> dCTP(3-) + DNA | intracellular | 2.7.7.7 | A79E_0002 or A79E_1873 or A79E_3133 or A79E_3567 or A79E_3828 or A79E_4060 or A79E_4093 or A79E_4319 or A79E_4533 or A79E_5017 | -
MNXR14585_i: deoxythymidine triphosphate:DNA deoxynucleotidyltransferase (DNA-directed) | diphosphate(3-) + DNA <-> dTTP(3-) + DNA | intracellular | 2.7.7.7 | A79E_0002 or A79E_1873 or A79E_3133 or A79E_3567 or A79E_3828 or A79E_4060 or A79E_4093 or A79E_4319 or A79E_4533 or A79E_5017 | -
MNXR59320_i: dTTP:uridine 5'-phosphotransferase | 2 H(+) + dTDP + UMP(2-) <-> uridine + dTTP(3-) | intracellular | 2.7.1.48 | A79E_1589 | -
MNXR55761_i: ATP:dTDP phosphotransferase | H(+) + dTDP + ATP <-> dTTP(3-) + ADP | intracellular | 2.7.4.6 | A79E_1253 | -
MNXR59266_i: dATP:uridine 5'-phosphotransferase | H(+) + dADP + UMP(2-) <-> dATP + uridine | intracellular | 2.7.1.48 | A79E_1589 | -
MNXR59295_i: dGTP:uridine 5'-phosphotransferase | 2 H(+) + dGDP + UMP(2-) <-> uridine + dGTP(3-) | intracellular | 2.7.1.48 | A79E_1589 | -
MNXR3875_i: Uridine 5'-monophosphate phosphohydrolase | H2O + UMP(2-) <-> uridine + phosphate | intracellular | 3.1.3.1, 3.1.3.2, 3.1.3.25, 3.1.3.31, 3.1.3.5, 3.1.4.16 | A79E_0992 or A79E_1420 or A79E_3819 or A79E_4317 | -
MNXR4548_i: Uridine:phosphate alpha-D-ribosyltransferase | uridine + phosphate <-> uracil + alpha-D-ribose 1-phosphate(2-) | intracellular | 2.4.2.2, 2.4.2.3 | A79E_4861 | -
MNXR61268_i: uracil,FMNH2:oxygen oxidoreductase (uracil hydroxylating, ring-opening) | H(+) + (Z)-3-ureidoacrylate peracid + flavin mononucleotide <-> uracil + FMNH2 + dioxygen | intracellular | 1.14.99.46 | A79E_3194 or A79E_3199 | -
MNXR55890_i: 2'-Deoxycytidine diphosphate:oxidized-thioredoxin 2'-oxidoreductase | thioredoxin + CDP <-> thioredoxin disulfide + H2O + dCDP | intracellular | 1.17.4.1 | A79E_1090 or A79E_1091 or A79E_1460 or A79E_1461 | -
MNXR55188_i: ATP:dCMP phosphotransferase | dCDP + ADP <-> dCMP(2-) + ATP | intracellular | 2.7.4.14, 2.7.4.25, 2.7.4.- | A79E_3301 | -
MNXR3876_i: 2'-Deoxycytidine 5'-monophosphate phosphohydrolase | H2O + dCMP(2-) <-> 2'-deoxycytidine + phosphate | intracellular | 3.1.3.-, 3.1.3.5 | A79E_0992 or A79E_1420 or A79E_3819 or A79E_4317 | -
MNXR55753_i: dCDP nucleotidohydrolase | H2O + dCDP <-> H(+) + dCMP(2-) + phosphate | intracellular | 3.6.1.12, 3.6.1.15, 3.6.1.19, 3.6.1.6, 3.6.1.9 | A79E_3301 | -
MNXR5095_i: 5,10-Methylenetetrahydrofolate:dUMP C-methyltransferase | (6R)-5,10-methylenetetrahydrofolate + dUMP <-> dTMP + dihydrofolate(2-) | intracellular | 2.1.1.45 | A79E_0874 | -
MNXR55303_i: ATP:dTMP phosphotransferase | dTDP + ADP <-> dTMP + ATP | intracellular | 2.7.4.12, 2.7.4.9 | A79E_3134 | -
MNXR3878_i: Thymidylate 5'-phosphohydrolase | H2O + dTMP <-> thymidine + phosphate | intracellular | 3.1.3.35, 3.1.3.5 | A79E_0992 or A79E_1420 or A79E_3819 or A79E_4317 | -
MNXR5091_i: ATP:thymidine 5'-phosphotransferase | H(+) + dTMP + ADP <-> ATP + thymidine | intracellular | 2.7.1.21 | A79E_2037 | -
MNXR59158_i: UTP:RNA uridylyltransferase | diphosphate(3-) + A 3'-phosphopolynucleotide <-> UTP (3-) + A 3'-phosphopolynucleotide | intracellular | 2.7.7.48, 2.7.7.52, 2.7.7.6 | A79E_0116 or A79E_0416 or A79E_4822 or A79E_4823 | -
MNXR59153_i: polyribonucleotide:phosphate uridylyltransferase | UDP + A 3'-phosphopolynucleotide <-> A 3'-phosphopolynucleotide + phosphate | intracellular | 2.7.7.8 | A79E_0541 | -
MNXR59157_i: CTP:RNA cytidylyltransferase (DNA-directed) | A 3'-phosphopolynucleotide + CTP(3-) <-> diphosphate(3-) + A 3'-phosphopolynucleotide | intracellular | 2.7.7.48, 2.7.7.6 | A79E_0116 or A79E_0416 or A79E_4822 or A79E_4823 | -
MNXR59155_i: polyribonucleotide:phosphate cytidylyltransferase | CDP + A 3'-phosphopolynucleotide <-> A 3'-phosphopolynucleotide + phosphate | intracellular | 2.7.7.8 | A79E_0541 | -
MNXR3903_i: Uridine triphosphate pyrophosphohydrolase | H(+) + diphosphate(3-) + UMP(2-) <-> UTP (3-) + H2O | intracellular | 3.1.3.31, 3.1.4.1, 3.6.1.19, 3.6.1.23, 3.6.1.8, 3.6.1.9 | A79E_0972 or A79E_0730 | -
MNXR55759_i: ATP:UDP phosphotransferase | H(+) + UDP + ATP <-> UTP (3-) + ADP | intracellular | 2.7.4.6 | A79E_1253 | -
MNXR32700_i: UTP:L-glutamine amido-ligase (ADP-forming) | 2 H(+) + CTP(3-) + ADP + L-glutamate + phosphate <-> UTP (3-) + H2O + ATP + L-glutamine zwitterion | intracellular | 6.3.4.2 | A79E_0973 | -
MNXR33037_i: hydrogen-carbonate:L-glutamine amido-ligase (ADP-forming, carbamate-phosphorylating) | H2O + 2 ATP + L-glutamine zwitterion + bicarbonate <-> 2 H(+) + carbamoyl phosphate(2-) + 2 ADP + L-glutamate + phosphate | intracellular | 6.3.5.5 | A79E_4260 or A79E_4261 | -
MNXR856_i: carbamoyl-phosphate:L-aspartate carbamoyltransferase | H(+) + N-carbamoyl-L-aspartate(2-) + phosphate <-> carbamoyl phosphate(2-) + L-aspartate(1-) | intracellular | 2.1.3.2 | A79E_4540 or A79E_4541 | -
MNXR3899_i: CTP diphosphohydrolase (diphosphate-forming) | H2O + CTP(3-) <-> H(+) + diphosphate(3-) + CMP | intracellular | 3.6.1.-, 3.6.1.19, 3.6.1.8 | A79E_0972 | -
MNXR39729_i: UDP-glucose glucophosphohydrolase | H2O + UDP-D-glucose(2-) <-> 2 H(+) + UMP(2-) + alpha-D-glucose 1-phosphate(2-) | intracellular | 3.6.1.45, 3.6.1.8, 3.6.1.9 | A79E_0972 | -
MNXR9364_i: (S)-dihydroorotate:fumarate oxidoreductase | orotate + succinate(2-) <-> (S)-dihydroorotate + fumarate(2-) | intracellular | 1.3.98.1 | A79E_3267 | -
MNXR1576_i: (S)-dihydroorotate amidohydrolase | H2O + (S)-dihydroorotate <-> H(+) + N-carbamoyl-L-aspartate(2-) | intracellular | 3.5.2.3 | A79E_1733 or A79E_3157 or A79E_4559 | -
MNXR59294_i: (S)-dihydroorotate:quinone oxidoreductase | orotate + a quinol <-> a quinone + (S)-dihydroorotate | intracellular | 1.3.5.2 | A79E_3267 | -
MNXR5700_i: (S)-dihydroorotate:NAD+ oxidoreductase | H(+) + NADH(2-) + orotate <-> (S)-dihydroorotate + NAD(+) | intracellular | 1.3.1.14, 1.3.3.2, 1.3.99.11 | A79E_3267 | -
MNXR55760_i: ATP:CDP phosphotransferase | H(+) + CDP + ATP <-> CTP(3-) + ADP | intracellular | 2.7.4.3, 2.7.4.6 | A79E_1253 | -
MNXR55182_i: ATP:CMP phosphotransferase | CDP + ADP <-> ATP + CMP | intracellular | 2.7.4.14, 2.7.4.25, 2.7.4.3 | A79E_3301 | -
MNXR34_i: 2',3'-Cyclic UMP 3'-nucleotidohydrolase | H2O + 2',3'-cyclic UMP <-> H(+) + 3'-UMP | intracellular | 3.1.4.16 | A79E_4588 | -
MNXR35_i: 2',3'-Cyclic CMP 3'-nucleotidohydrolase | H2O + 2',3'-cyclic CMP <-> H(+) + 3'-CMP | intracellular | 3.1.4.16 | A79E_4588 | -
MNXR19130_i: (Z)-3-ureidoacrylate-peracid amidohydrolase | H2O + (Z)-3-ureidoacrylate peracid <-> H(+) + (Z)-3-aminoperacrylic acid + carbamate | intracellular | 3.5.1.-, 3.5.1.110 | A79E_3195 | -
MNXR19159_i: R09982 | (Z)-3-aminoperacrylic acid <-> (Z)-3-aminoacrylate | intracellular | - | A79E_3196 | -
MNXR19157_i: Ureidoacrylate amidohydrolase | H2O + (Z)-3-ureidoacrylate <-> H(+) + (Z)-3-aminoacrylate + carbamate | intracellular | 3.5.1.110 | A79E_3195 | -

Genes: A79E_1090, A79E_1091, A79E_1460, A79E_1461, A79E_4106, A79E_3301, A79E_4260, A79E_4261, A79E_4540, A79E_4541, A79E_1733, A79E_3157, A79E_4559, A79E_3267, A79E_0131, A79E_0541, A79E_0116, A79E_0416, A79E_4822, A79E_4823, A79E_1253, A79E_1590, A79E_0973, A79E_1278, A79E_1589, A79E_0992, A79E_1420, A79E_3819, A79E_4317, A79E_4861, A79E_1520, A79E_0360, A79E_3319, A79E_4551, A79E_0002, A79E_1873, A79E_3133, A79E_3567, A79E_3828, A79E_4060, A79E_4093, A79E_4319, A79E_4533, A79E_5017, A79E_3134, A79E_2037, A79E_4307, A79E_4309, A79E_0874, A79E_2903, A79E_0972, A79E_0730, A79E_4588, A79E_3194, A79E_3199, A79E_3195, A79E_2646, A79E_3198, A79E_3196, A79E_3197